Central Metabolism in an organism or community that the file does not name
Subsystem of SRR9206332.asm1 (Gibbons-Lab/2021_microbiome_course_data), a genome-scale metabolic model of an organism or community that the file does not name. It holds 8 reactions and 12 genes.
The model file names no subsystems; reactions are grouped by the subsystem or pathway that their identifiers have in BiGG, VMH, KEGG or MetaCyc, so a group may be only a fragment of its pathway.

1. 1,3-propanediol dehydrogenase (13PPDH), EC 1.1.1.202
   3-Hydroxypropanal + H+ + NADH <-> 1,3-Propanediol + NAD+  (cytosol)
   Genes: k141_50_23

2. Glycerol-3-phosphate dehydrogenase (FAD) (G3PD), EC 1.1.5.3, 1.1.99.5
   FAD + Glycerol 3-phosphate <-> Dihydroxyacetone phosphate + FADH2  (cytosol)
   Genes: k141_54_119

3. Isobutyryl-CoA mutase (IBTMr), EC 5.4.99.13
   Butanoyl-CoA <-> Isobutyryl-CoA  (cytosol)
   Genes: k141_54_17

4. Inositol 2-dehydrogenase (INS2D), EC 1.1.1.18
   Myo-Inositol + NAD+ -> 2-Inosose + H+ + NADH  (cytosol)
   Genes: k141_14_84 or k141_14_86 or k141_3_79

5. 3-oxoacid CoA-transferase (Succinyl-CoA: acetoacetate) (OCOAT1), EC 2.8.3.5
   Acetoacetate + Succinyl-CoA <-> Acetoacetyl-CoA + Succinate  (cytosol)
   Genes: k141_45_4 or k141_60_88

6. Fumarate reductase / succinate dehydrogenase (irreversible) (periplasmic, membrane potential dissipating) (FRD2rpp)
   2 H+ [periplasm] + Menaquinone 8 [cytosol] + Succinate [cytosol] -> Fumarate [cytosol] + 2 H+ [cytosol] + Menaquinol 8 [cytosol]
   Genes: k141_3_104 and k141_3_105 and k141_3_106

7. Pyruvate,phosphate dikinase. (PPDK), EC 2.7.9.1
   ATP + Phosphate + Pyruvate -> AMP + H+ + Phosphoenolpyruvate + Diphosphate  (cytosol)
   Genes: k141_11_2

8. Vinylacetyl-CoA Delta-isomerase (VACOAI), EC 5.3.3.3
   Vinylacetyl-CoA <-> Crotonoyl-CoA  (cytosol)